Propanoate metabolism in an organism or community that the file does not name
Subsystem of Dala_core_0626_SEED_model (TANG-Wentao/SRP_MetabolicModel), a genome-scale metabolic model of an organism or community that the file does not name. It holds 3 reactions and 4 genes.
The model file names no subsystems; reactions are grouped by the subsystem or pathway that their identifiers have in BiGG, VMH, KEGG or MetaCyc, so a group may be only a fragment of its pathway.

1. ATP propanoate phosphotransferase (rxn00985_c0), EC 2.7.2.1, 2.7.2.15
   ATP + Propionate => Propionyl phosphate + ADP  (cytosol_0)
   Genes: DDE_RS14900

2. propanoyl CoA formate C propanoyltransferase (rxn04794_c0), EC 2.3.1.-, 2.3.1.54
   CoA + 2-Oxobutyrate => Formate + Propionyl-CoA  (cytosol_0)
   Genes: DDE_RS14045 or DDE_RS05725

3. propanoyl CoA phosphate propanoyltransferase (rxn00670_c0), EC 2.3.1.-, 2.3.1.222, 2.3.1.8
   Propionyl-CoA + Phosphate => CoA + Propionyl phosphate  (cytosol_0)
   Genes: DDE_RS14895